One subsystem of Path2Models BMID000000141349, a genome-scale metabolic model of Clostridium acetobutylicum DSM 1731: 89 reactions and 118 genes.
The model assigns no subsystems; reactions are grouped by the KEGG pathway of their KEGG reaction, so a group may be only a fragment of its pathway. Arrows are two-way because the pipeline did not curate directions.

1. ATP:pyruvate 2-O-phosphotransferase, EC 2.7.1.40
   pyruvate + ATP ⇌ H(+) + ADP + phosphoenolpyruvate  (intracellular)
   Genes: pyk or pyk or SMB_RS05245 or ppsA or SMB_RS04240 or MetaCyc_GIVN_568_MONOMER or MetaCyc_GIVN_1098_MONOMER

2. GTP:pyruvate 2-O-phosphotransferase, EC 2.7.1.40
   H(+) + pyruvate + GTP ⇌ H(+) + GDP(2-) + phosphoenolpyruvate  (intracellular)
   Genes: pyk or pyk or SMB_RS05245

3. 2'-Deoxyguanosine 5'-diphosphate:oxidized-thioredoxin 2'-oxidoreductase, EC 1.17.4.1
   thioredoxin + GDP(2-) ⇌ thioredoxin disulfide + H2O + dGDP  (intracellular)
   Genes: SMB_RS05495 or SMB_RS16790 or SMB_RS16795 or MetaCyc_GIVN_3395_MONOMER or MetaCyc_GIVN_3396_MONOMER

4. ATP:dGMP phosphotransferase, EC 2.7.4.12, 2.7.4.8
   dGDP + ADP ⇌ ATP + dGMP(2-)  (intracellular)
   Genes: gmk

5. 2'-Deoxyguanosine 5'-triphosphate diphosphohydrolase, EC 3.5.4.25, 3.6.1.-, 3.6.1.19, 3.6.1.23, 3.6.1.55, 3.6.1.56
   H2O + dGTP(3-) ⇌ H(+) + diphosphate(3-) + dGMP(2-)  (intracellular)
   Genes: SMB_RS13690

6. 5-phosphoribosylamine:diphosphate phospho-alpha-D-ribosyltransferase (glutamate-amidating), EC 2.4.2.14
   H2O + L-glutamine zwitterion + 5-phosphoribosyl diphosphate ⇌ diphosphate(3-) + 5-phosphonato-D-ribosylaminium(1-) + L-glutamate  (intracellular)
   Genes: purF or MetaCyc_GIVN_1461_MONOMER or MetaCyc_GIVN_2954_MONOMER

7. Xanthosine-5'-phosphate:L-glutamine amido-ligase (AMP-forming), EC 6.3.4.1, 6.3.5.2
   H2O + 5'-xanthylate(2-) + ATP + L-glutamine zwitterion ⇌ 2 H(+) + diphosphate(3-) + GMP(3-) + AMP + L-glutamate  (intracellular)
   Genes: guaA or MetaCyc_GIVN_649_MONOMER or MetaCyc_GIVN_1831_MONOMER or MetaCyc_GIVN_2801_MONOMER

8. 5'-Phosphoribosylformylglycinamide:L-glutamine amido-ligase (ADP-forming), EC 6.3.5.3
   H2O + ATP + L-glutamine zwitterion + N(2)-formyl-N(1)-(5-phospho-D-ribosyl)glycinamide(2-) ⇌ H(+) + 2-(Formamido)-N1-(5-prime-phosphoribosyl)acetamidine + ADP + L-glutamate + phosphate  (intracellular)
   Genes: SMB_RS08535 or MetaCyc_GIVN_1722_MONOMER

9. 2-(Formamido)-N1-(5-phosphoribosyl)acetamidine cyclo-ligase (ADP-forming), EC 6.3.3.1
   H(+) + ATP + 2-(Formamido)-N1-(5-prime-phosphoribosyl)acetamidine ⇌ H(+) + 5-amino-1-(5-phosphonato-D-ribosyl)imidazol-3-ium + ADP + phosphate  (intracellular)
   Genes: purM or MetaCyc_GIVN_1462_MONOMER

10. 1-(5-phospho-D-ribosyl)-5-amino-4-imidazolecarboxylate carboxy-lyase, EC 4.1.1.21
   2 H(+) + 5-amino-1-(5-phosphonato-D-ribosyl)imidazole-4-carboxylate ⇌ CO(2) + 5-amino-1-(5-phosphonato-D-ribosyl)imidazol-3-ium  (intracellular)
   Genes: MetaCyc_GIVN_1459_MONOMER

11. 5-amino-1-(5-phospho-D-ribosyl)imidazole:carbon-dioxide ligase (ADP-forming), EC 6.3.4.18
   2 H(+) + 5-carboxylatoamino-1-(5-O-phosphonato-D-ribosyl)imidazole(3-) + ADP + phosphate ⇌ ATP + 5-amino-1-(5-phosphonato-D-ribosyl)imidazol-3-ium + bicarbonate  (intracellular)

12. R04732, EC 4.1.1.-
   H(+) + CO(2) + 4-aminoimidazole ⇌ H(+) + 5-Amino-4-imidazole carboxylate  (intracellular)

13. R04857, EC 3.5.3.-
   H(+) + H(+) + H2O + 4-ureido-5-imidazole carboxylate ⇌ CO(2) + NH4(+) + 5-Amino-4-imidazole carboxylate  (intracellular)

14. Deoxyadenosine aminohydrolase, EC 3.5.4.17, 3.5.4.4
   H(+) + H2O + 2'-deoxyadenosine ⇌ NH4(+) + 2'-deoxyinosine  (intracellular)
   Genes: add or MetaCyc_GIVN_3111_MONOMER

15. Deoxyinosine:orthophosphate ribosyltransferase, EC 2.4.2.1, 2.4.2.4
   hypoxanthine + 2-deoxy-alpha-D-ribose 1-phosphate(2-) ⇌ phosphate + 2'-deoxyinosine  (intracellular)
   Genes: SMB_RS10585

16. Adenosine aminohydrolase, EC 3.5.4.4
   H(+) + H2O + adenosine ⇌ NH4(+) + inosine  (intracellular)
   Genes: add or MetaCyc_GIVN_3111_MONOMER

17. inosine:phosphate alpha-D-ribosyltransferase, EC 2.4.2.1, 2.4.2.15, 2.4.2.44
   hypoxanthine + alpha-D-ribose 1-phosphate(2-) ⇌ inosine + phosphate  (intracellular)
   Genes: SMB_RS10585

18. Inosine 5'-monophosphate phosphohydrolase, EC 3.1.3.1, 3.1.3.31, 3.1.3.5
   inosine + phosphate ⇌ IMP(2-) + H2O  (intracellular)
   Genes: MetaCyc_GIVN_2036_MONOMER

19. IMP:L-aspartate ligase (GDP-forming), EC 6.3.4.4
   H(+) + IMP(2-) + L-aspartate(1-) + GTP ⇌ 2 H(+) + GDP(2-) + N(6)-(1,2-dicarboxylatoethyl)-AMP(4-) + phosphate  (intracellular)
   Genes: SMB_RS18430 or MetaCyc_GIVN_3725_MONOMER

20. N6-(1,2-dicarboxyethyl)AMP AMP-lyase (fumarate-forming), EC 4.3.2.2
   AMP + fumarate(2-) ⇌ N(6)-(1,2-dicarboxylatoethyl)-AMP(4-)  (intracellular)
   Genes: purB or MetaCyc_GIVN_1888_MONOMER

21. ATP:GMP phosphotransferase, EC 2.7.4.8
   H(+) + GMP(3-) + ATP ⇌ GDP(2-) + ADP  (intracellular)
   Genes: gmk or MetaCyc_GIVN_345_MONOMER or MetaCyc_GIVN_1785_MONOMER

22. polyribonucleotide:phosphate guanylyltransferase, EC 2.7.7.8
   A 3'-phosphopolynucleotide + phosphate ⇌ GDP(2-) + A 3'-phosphopolynucleotide  (intracellular)
   Genes: pnp

23. polyribonucleotide:phosphate adenylyltransferase, EC 2.7.7.8
   A 3'-phosphopolynucleotide + phosphate ⇌ A 3'-phosphopolynucleotide + ADP  (intracellular)
   Genes: pnp

24. ATP:polynucleotide adenylyltransferase, EC 2.7.7.19, 2.7.7.48, 2.7.7.6
   ATP + A 3'-phosphopolynucleotide ⇌ diphosphate(3-) + A 3'-phosphopolynucleotide  (intracellular)
   Genes: rpoZ or SMB_RS15880 or rpoC or rpoB

25. GTP:RNA guanylyltransferase (DNA-directed), EC 2.7.7.48, 2.7.7.6
   A 3'-phosphopolynucleotide + GTP ⇌ diphosphate(3-) + A 3'-phosphopolynucleotide  (intracellular)
   Genes: rpoZ or SMB_RS15880 or rpoC or rpoB

26. ATP diphosphate-lyase (cyclizing; 3',5'-cyclic-AMP-forming), EC 4.6.1.1
   ATP ⇌ diphosphate(3-) + 3',5'-cyclic AMP(1-)  (intracellular)
   Genes: SMB_RS03490 or MetaCyc_GIVN_705_MONOMER

27. Deoxyadenosine 5'-triphosphate:DNA deoxynucleotidyltransferase (DNA-directed), EC 2.7.7.7
   diphosphate(3-) + DNA ⇌ dATP + DNA  (intracellular)
   Genes: dnaN or dnaX or SMB_RS01710 or SMB_RS02800 or SMB_RS03925 or polA or dnaE or holA or polC

28. 2'-Deoxyadenosine 5'-triphosphate:oxydized-thioredoxin 2'-oxidoreductase, EC 1.17.4.2
   thioredoxin + ATP ⇌ thioredoxin disulfide + H2O + dATP  (intracellular)
   Genes: SMB_RS02620 or SMB_RS06305

29. ATP:dADP phosphotransferase, EC 2.7.4.6
   ATP + dADP ⇌ dATP + ADP  (intracellular)
   Genes: SMB_RS05245 or pyk or pyk or MetaCyc_GIVN_1058_MONOMER

30. dATP:pyruvate 2-O-phosphotransferase, EC 2.7.1.40
   pyruvate + dATP ⇌ H(+) + dADP + phosphoenolpyruvate  (intracellular)
   Genes: pyk or pyk or SMB_RS05245

31. 2'-Deoxyadenosine 5'-diphosphate:oxidized-thioredoxin 2'-oxidoreductase, EC 1.17.4.1
   thioredoxin + ADP ⇌ thioredoxin disulfide + H2O + dADP  (intracellular)
   Genes: SMB_RS05495 or SMB_RS16790 or SMB_RS16795

32. ATP:dAMP phosphotransferase, EC 2.7.4.11, 2.7.4.3
   dADP + ADP ⇌ ATP + dAMP  (intracellular)
   Genes: SMB_RS15920

33. 2'-Deoxyguanosine 5'-triphosphate:oxydized-thioredoxin 2'-oxidoreductase, EC 1.17.4.2
   thioredoxin + GTP ⇌ thioredoxin disulfide + H2O + dGTP(3-)  (intracellular)
   Genes: SMB_RS02620 or SMB_RS06305

34. ATP:dGDP phosphotransferase, EC 2.7.4.6
   H(+) + ATP + dGDP ⇌ dGTP(3-) + ADP  (intracellular)
   Genes: SMB_RS05245 or pyk or pyk or MetaCyc_GIVN_1058_MONOMER

35. Deoxyguanosine 5'-triphosphate:DNA deoxynucleotidyltransferase (DNA-directed), EC 2.7.7.7
   diphosphate(3-) + DNA ⇌ dGTP(3-) + DNA  (intracellular)
   Genes: dnaN or dnaX or SMB_RS01710 or SMB_RS02800 or SMB_RS03925 or polA or dnaE or holA or polC

36. dGTP:pyruvate 2-O-phosphotransferase, EC 2.7.1.40
   pyruvate + dGTP(3-) ⇌ H(+) + dGDP + phosphoenolpyruvate  (intracellular)
   Genes: pyk or pyk or SMB_RS05245

37. AMP:diphosphate phospho-D-ribosyltransferase, EC 2.4.2.7, 2.4.2.8
   adenine + 5-phosphoribosyl diphosphate ⇌ diphosphate(3-) + AMP  (intracellular)
   Genes: SMB_RS11630 or MetaCyc_GIVN_2346_MONOMER

38. Xanthosine-5'-phosphate:ammonia ligase (AMP-forming), EC 6.3.4.1, 6.3.5.2
   2 H(+) + diphosphate(3-) + GMP(3-) + AMP ⇌ NH4(+) + 5'-xanthylate(2-) + ATP  (intracellular)
   Genes: guaA or MetaCyc_GIVN_2801_MONOMER

39. Adenine aminohydrolase, EC 3.5.4.2
   H(+) + adenine + H2O ⇌ NH4(+) + hypoxanthine  (intracellular)
   Genes: ade or MetaCyc_GIVN_944_MONOMER

40. IMP:diphosphate phospho-D-ribosyltransferase, EC 2.4.2.8
   hypoxanthine + 5-phosphoribosyl diphosphate ⇌ diphosphate(3-) + IMP(2-)  (intracellular)
   Genes: hpt or MetaCyc_GIVN_930_MONOMER or MetaCyc_GIVN_3319_MONOMER

41. inosine-5'-phosphate:NADP+ oxidoreductase (aminating), EC 1.6.6.8, 1.7.1.7
   2 H(+) + GMP(3-) + NADPH ⇌ IMP(2-) + NH4(+) + NADP(+)  (intracellular)
   Genes: guaC or MetaCyc_GIVN_3592_MONOMER

42. IMP:NAD+ oxidoreductase, EC 1.1.1.205
   H(+) + NADH(2-) + 5'-xanthylate(2-) ⇌ IMP(2-) + H2O + NAD(+)  (intracellular)
   Genes: guaB or MetaCyc_GIVN_2802_MONOMER

43. Inosine 5'-triphosphate pyrophosphohydrolase, EC 3.6.1.-, 3.6.1.19, 3.6.1.8
   H2O + ITP(3-) ⇌ H(+) + diphosphate(3-) + IMP(2-)  (intracellular)
   Genes: SMB_RS13690

44. IMP 1,2-hydrolase (decyclizing), EC 2.1.2.3, 3.5.4.10
   IMP(2-) + H2O ⇌ 5-formamido-1-(5-phospho-D-ribosyl)imidazole-4-carboxamide(2-)  (intracellular)
   Genes: purH or SMB_RS12495 or MetaCyc_GIVN_1464_MONOMER

45. 10-Formyltetrahydrofolate:5'-phosphoribosyl-5-amino-4-imidazolecarboxamide formyltransferase, EC 2.1.2.3
   10-formyltetrahydrofolate(2-) + 5-amino-1-(5-phospho-D-ribosyl)imidazole-4-carboxamide(2-) ⇌ 5-formamido-1-(5-phospho-D-ribosyl)imidazole-4-carboxamide(2-) + (6S)-5,6,7,8-tetrahydrofolate  (intracellular)
   Genes: purH or SMB_RS12495 or purN or SMB_RS16400 or MetaCyc_GIVN_1464_MONOMER or MetaCyc_GIVN_2522_MONOMER

46. 5-formaminoimidazole-4-carboxamide-1-beta-D-ribofuranosyl 5'-monophosphate synthetase, EC 6.3.4.-
   ATP + 5-amino-1-(5-phospho-D-ribosyl)imidazole-4-carboxamide(2-) + formate ⇌ 5-formamido-1-(5-phospho-D-ribosyl)imidazole-4-carboxamide(2-) + ADP + phosphate  (intracellular)
   Genes: purH or SMB_RS12495

47. 10-Formyltetrahydrofolate:5'-phosphoribosylglycinamide formyltransferase, EC 2.1.2.2
   H(+) + N(2)-formyl-N(1)-(5-phospho-D-ribosyl)glycinamide(2-) + (6S)-5,6,7,8-tetrahydrofolate ⇌ 10-formyltetrahydrofolate(2-) + N(1)-(5-phospho-D-ribosyl)glycinamide(1-)  (intracellular)
   Genes: purN or purH or SMB_RS12495 or SMB_RS16400 or MetaCyc_GIVN_1463_MONOMER

48. 5-Phospho-D-ribosylamine:glycine ligase (ADP-forming), EC 6.3.4.13
   H(+) + N(1)-(5-phospho-D-ribosyl)glycinamide(1-) + ADP + phosphate ⇌ glycine + ATP + 5-phosphonato-D-ribosylaminium(1-)  (intracellular)
   Genes: purD or MetaCyc_GIVN_1465_MONOMER

49. 5-Formiminotetrahydrofolate:glycine N-formiminotransferase, EC 2.1.2.4
   glycine + 5-formimidoyltetrahydrofolate(2-) ⇌ N-formimidoylglycine zwitterion + (6S)-5,6,7,8-tetrahydrofolate  (intracellular)
   Genes: MetaCyc_GIVN_2406_MONOMER

50. 5'-Inosinate phosphoribohydrolase, EC 3.2.2.12
   hypoxanthine + D-ribose 5-phosphate ⇌ IMP(2-) + H2O  (intracellular)
   Genes: hpt

51. XMP:pyrophosphate phosphoribosyltransferase, EC 2.4.2.22, 2.4.2.8
   9H-xanthine + 5-phosphoribosyl diphosphate ⇌ diphosphate(3-) + 5'-xanthylate(2-)  (intracellular)
   Genes: hpt or SMB_RS04605 or MetaCyc_GIVN_930_MONOMER

52. GMP:diphosphate 5-phospho-alpha-D-ribosyltransferase, EC 2.4.2.22, 2.4.2.7, 2.4.2.8
   guanine + 5-phosphoribosyl diphosphate ⇌ diphosphate(3-) + GMP(3-)  (intracellular)
   Genes: hpt or SMB_RS04605 or SMB_RS11630 or MetaCyc_GIVN_930_MONOMER or MetaCyc_GIVN_3319_MONOMER

53. GTP diphosphohydrolase (diphosphate-forming), EC 3.5.4.25, 3.6.1.19, 3.6.1.55, 3.6.1.8, 3.6.1.9
   H2O + GTP ⇌ H(+) + diphosphate(3-) + GMP(3-)  (intracellular)
   Genes: SMB_RS13690

54. Guanosine 5'-monophosphate phosphohydrolase, EC 3.1.3.1, 3.1.3.2, 3.1.3.25, 3.1.3.31, 3.1.3.5, 3.1.3.6, 3.6.1.11
   guanosine + phosphate ⇌ GMP(3-) + H2O  (intracellular)
   Genes: MetaCyc_GIVN_2036_MONOMER

55. ATP:sulfate adenylyltransferase, EC 2.7.7.4
   H(+) + ATP + sulfate ⇌ diphosphate(3-) + adenosine 5'-phosphosulfate  (intracellular)
   Genes: cysD or SMB_RS00595 or MetaCyc_GIVN_119_MONOMER

56. ATP:adenylylsulfate 3'-phosphotransferase, EC 2.7.1.25
   H(+) + 3'-phosphoadenosine-5'-phosphosulfate + ADP ⇌ adenosine 5'-phosphosulfate + ATP  (intracellular)
   Genes: cysC or SMB_RS00595 or MetaCyc_GIVN_113_MONOMER

57. XTP pyrophosphohydrolase, EC 3.6.1.-, 3.6.1.19
   H(+) + diphosphate(3-) + 5'-xanthylate(2-) ⇌ XTP(3-) + H2O  (intracellular)
   Genes: SMB_RS13690

58. 2'-Deoxyinosine-5'-triphosphate pyrophosphohydrolase, EC 3.6.1.-, 3.6.1.19
   dITP + H2O ⇌ H(+) + diphosphate(3-) + dIMP  (intracellular)
   Genes: SMB_RS13690

59. GTP diphosphate-lyase (cyclizing; 3',5'-cyclic-GMP-forming), EC 4.6.1.1, 4.6.1.2
   diphosphate(3-) + 3',5'-cyclic GMP(1-) ⇌ GTP  (intracellular)
   Genes: SMB_RS03490

60. 1-(5'-Phosphoribosyl)-5-amino-4-imidazolecarboxamide:pyrophosphate phosphoribosyltransferase, EC 2.4.2.7
   5-phosphoribosyl diphosphate + 5-amino-4-imidazolecarboxyamide ⇌ diphosphate(3-) + 5-amino-1-(5-phospho-D-ribosyl)imidazole-4-carboxamide(2-)  (intracellular)
   Genes: SMB_RS11630

61. 1-(5'-Phosphoribosyl)-5-amino-4-(N-succinocarboxamide)-imidazole AMP-lyase, EC 4.3.2.2
   (2S)-2-[5-amino-1-(5-O-phosphonato-beta-D-ribosyl)imidazole-4-carboxamido]succinate ⇌ 5-amino-1-(5-phospho-D-ribosyl)imidazole-4-carboxamide(2-) + fumarate(2-)  (intracellular)
   Genes: purB or MetaCyc_GIVN_1888_MONOMER

62. guanosine-3',5'-bis(diphosphate) 3'-diphosphohydrolase, EC 3.1.7.2
   H(+) + guanosine 3',5'-bis(diphosphate) + H2O ⇌ diphosphate(3-) + GDP(2-)  (intracellular)
   Genes: MetaCyc_GIVN_2345_MONOMER

63. ATP:GDP phosphotransferase, EC 2.7.4.6, 2.7.4.8
   H(+) + GTP + ADP ⇌ ATP + GDP(2-)  (intracellular)
   Genes: SMB_RS05245 or pyk or pyk or MetaCyc_GIVN_1058_MONOMER

64. GTP phosphohydrolase, EC 3.6.1.15, 3.6.1.3, 3.6.1.5, 3.6.5.-, 3.6.5.1, 3.6.5.2, 3.6.5.3, 3.6.5.4, 3.6.5.5, 3.6.5.6, 3.6.5.n1
   H(+) + H2O + GTP ⇌ H(+) + GDP(2-) + phosphate  (intracellular)
   Genes: MetaCyc_GIVN_1327_MONOMER or MetaCyc_GIVN_1718_MONOMER or MetaCyc_GIVN_2371_MONOMER or MetaCyc_GIVN_1819_MONOMER

65. Xanthosine 5'-phosphate phosphohydrolase, EC 3.1.3.5
   H2O + 5'-xanthylate(2-) ⇌ xanthosine + phosphate  (intracellular)
   Genes: MetaCyc_GIVN_2036_MONOMER

66. Xanthosine:orthophosphate ribosyltransferase, EC 2.4.2.-, 2.4.2.1
   9H-xanthine + alpha-D-ribose 1-phosphate(2-) ⇌ xanthosine + phosphate  (intracellular)
   Genes: SMB_RS10585 or MetaCyc_GIVN_2136_MONOMER

67. hypoxanthine:NAD+ oxidoreductase, EC 1.1.1.204, 1.17.1.4
   H2O + hypoxanthine + NAD(+) ⇌ H(+) + NADH(2-) + 9H-xanthine  (intracellular)

68. Guanine aminohydrolase, EC 3.5.4.3
   H(+) + H2O + guanine ⇌ NH4(+) + 9H-xanthine  (intracellular)
   Genes: SMB_RS01565 or MetaCyc_GIVN_318_MONOMER

69. R02141, EC 3.5.2.-
   H(+) + 4-ureido-5-imidazole carboxylate ⇌ 9H-xanthine + H2O  (intracellular)

70. ATP:D-ribose-5-phosphate diphosphotransferase, EC 2.7.6.1
   H(+) + AMP + 5-phosphoribosyl diphosphate ⇌ ATP + D-ribose 5-phosphate  (intracellular)
   Genes: SMB_RS04330 or SMB_RS16515 or MetaCyc_GIVN_875_MONOMER or MetaCyc_GIVN_3340_MONOMER

71. D-Ribose 1,5-phosphomutase, EC 5.4.2.2, 5.4.2.7
   alpha-D-ribose 1-phosphate(2-) ⇌ D-ribose 5-phosphate  (intracellular)
   Genes: SMB_RS10590 or SMB_RS11930 or MetaCyc_GIVN_2137_MONOMER

72. ADP-ribose ribophosphohydrolase, EC 3.6.1.-, 3.6.1.13, 3.6.1.21, 3.6.1.53
   H2O + ADP-D-ribose ⇌ 2 H(+) + AMP + D-ribose 5-phosphate  (intracellular)
   Genes: SMB_RS09520 or SMB_RS18470

73. 1-(5-Phosphoribosyl)-5-amino-4-carboxyimidazole:L-aspartate ligase (ADP-forming), EC 6.3.2.6
   H(+) + (2S)-2-[5-amino-1-(5-O-phosphonato-beta-D-ribosyl)imidazole-4-carboxamido]succinate + ADP + phosphate ⇌ ATP + L-aspartate(1-) + 5-amino-1-(5-phosphonato-D-ribosyl)imidazole-4-carboxylate  (intracellular)
   Genes: purC or MetaCyc_GIVN_1460_MONOMER

74. 5-carboxyamino-1-(5-phospho-D-ribosyl)imidazole carboxymutase, EC 5.4.99.18
   5-amino-1-(5-phosphonato-D-ribosyl)imidazole-4-carboxylate ⇌ 5-carboxylatoamino-1-(5-O-phosphonato-D-ribosyl)imidazole(3-)  (intracellular)
   Genes: purE or MetaCyc_GIVN_1459_MONOMER

75. ATP:ADP phosphatransferase, EC 2.4.2.12, 2.7.4.6, 3.6.4.10
   ATP + ADP ⇌ ATP + ADP  (intracellular)
   Genes: SMB_RS05245 or pyk or pyk

76. ATP:AMP phosphotransferase, EC 2.7.4.3
   AMP + ATP ⇌ 2 ADP  (intracellular)
   Genes: SMB_RS15920 or MetaCyc_GIVN_3218_MONOMER

77. ATP:IDP phosphotransferase, EC 2.7.4.6
   H(+) + ATP + IDP ⇌ ITP(3-) + ADP  (intracellular)
   Genes: SMB_RS05245

78. Adenosine:phosphate alpha-D-ribosyltransferase, EC 2.4.2.1, 2.4.2.28
   adenosine + phosphate ⇌ adenine + alpha-D-ribose 1-phosphate(2-)  (intracellular)
   Genes: SMB_RS10585 or MetaCyc_GIVN_2136_MONOMER

79. Deoxyadenosine:orthophosphate ribosyltransferase, EC 2.4.2.1, 2.4.2.4
   adenine + 2-deoxy-alpha-D-ribose 1-phosphate(2-) ⇌ 2'-deoxyadenosine + phosphate  (intracellular)
   Genes: SMB_RS10585 or MetaCyc_GIVN_2136_MONOMER

80. Adenosine ribohydrolase, EC 3.2.2.1, 3.2.2.7, 3.2.2.8
   H2O + adenosine ⇌ adenine + beta-D-ribose  (intracellular)
   Genes: SMB_RS10585

81. guanosine:phosphate alpha-D-ribosyltransferase, EC 2.4.2.1, 2.4.2.15
   guanine + alpha-D-ribose 1-phosphate(2-) ⇌ guanosine + phosphate  (intracellular)
   Genes: SMB_RS10585

82. Deoxyguanosine:orthophosphate ribosyltransferase, EC 2.4.2.1, 2.4.2.4
   guanine + 2-deoxy-alpha-D-ribose 1-phosphate(2-) ⇌ 2'-deoxyguanosine + phosphate  (intracellular)
   Genes: SMB_RS10585

83. guanosine 3'-diphosphate 5'-triphosphate 5'-phosphohydrolase, EC 3.6.1.11, 3.6.1.40
   2 H(+) + guanosine 3',5'-bis(diphosphate) + phosphate ⇌ H(+) + guanosine 3'-diphosphate 5'-triphosphate + H2O  (intracellular)
   Genes: ppx or MetaCyc_GIVN_675_MONOMER

84. ATP:GTP 3'-diphosphotransferase, EC 2.7.6.5
   H(+) + AMP + guanosine 3'-diphosphate 5'-triphosphate ⇌ ATP + GTP  (intracellular)
   Genes: yjbM or SMB_RS11625 or MetaCyc_GIVN_2345_MONOMER

85. 2',3'-Cyclic GMP 3'-nucleotidohydrolase, EC 3.1.4.16
   H2O + 2',3'-cyclic GMP ⇌ H(+) + 3'-GMP  (intracellular)
   Genes: SMB_RS01975 or SMB_RS10095

86. 2',3'-Cyclic AMP 3'-nucleotidohydrolase, EC 3.1.4.16
   H2O + 2',3'-cyclic AMP ⇌ H(+) + 3'-AMP  (intracellular)
   Genes: SMB_RS01975 or SMB_RS10095

87. ATP:dIDP phosphotransferase, EC 2.7.4.6
   dIDP + ATP ⇌ dITP + ADP  (intracellular)
   Genes: SMB_RS05245

88. ATP phosphohydrolase, EC 3.6.3.6
   H2O + ATP ⇌ H(+) + ADP + phosphate  (intracellular)
   Genes: MetaCyc_GIVN_1561_MONOMER or MetaCyc_GIVN_657_MONOMER or MetaCyc_GIVN_1088_MONOMER or MetaCyc_GIVN_1290_MONOMER or MetaCyc_GIVN_2926_MONOMER or MetaCyc_GIVN_3102_MONOMER or MetaCyc_GIVN_3422_MONOMER or MetaCyc_GIVN_3562_MONOMER or MetaCyc_GIVN_2788_MONOMER

89. Adenosine 5'-monophosphate phosphohydrolase, EC 3.1.3.1, 3.1.3.2, 3.1.3.31, 3.1.3.5, 3.1.3.6, 3.6.1.11, 3.6.1.5, 3.6.1.9
   adenosine + phosphate ⇌ AMP + H2O  (intracellular)
   Genes: MetaCyc_GIVN_2036_MONOMER

Genes: pyk, SMB_RS05245, ppsA, SMB_RS04240, MetaCyc_GIVN_568_MONOMER, MetaCyc_GIVN_1098_MONOMER, SMB_RS04330, SMB_RS16515, MetaCyc_GIVN_875_MONOMER, MetaCyc_GIVN_3340_MONOMER, SMB_RS10590, SMB_RS11930, MetaCyc_GIVN_2137_MONOMER, SMB_RS05495, SMB_RS16790, SMB_RS16795, MetaCyc_GIVN_3395_MONOMER, MetaCyc_GIVN_3396_MONOMER, purF, MetaCyc_GIVN_1461_MONOMER, MetaCyc_GIVN_2954_MONOMER, purD, MetaCyc_GIVN_1465_MONOMER, purN, purH, SMB_RS12495, SMB_RS16400, MetaCyc_GIVN_1463_MONOMER, purM, MetaCyc_GIVN_1462_MONOMER, MetaCyc_GIVN_1464_MONOMER, MetaCyc_GIVN_2522_MONOMER, purB, MetaCyc_GIVN_1888_MONOMER, purC, MetaCyc_GIVN_1460_MONOMER, pnp, SMB_RS03490, MetaCyc_GIVN_705_MONOMER, rpoZ, SMB_RS15880, rpoC, rpoB, SMB_RS02620, SMB_RS06305, dnaN, dnaX, SMB_RS01710, SMB_RS02800, SMB_RS03925, polA, dnaE, holA, polC, MetaCyc_GIVN_1058_MONOMER, SMB_RS15920, MetaCyc_GIVN_3218_MONOMER, SMB_RS18430, MetaCyc_GIVN_3725_MONOMER, SMB_RS11630, MetaCyc_GIVN_2346_MONOMER, add, MetaCyc_GIVN_3111_MONOMER, SMB_RS10585, MetaCyc_GIVN_2136_MONOMER, ade, MetaCyc_GIVN_944_MONOMER, guaC, MetaCyc_GIVN_3592_MONOMER, guaB, MetaCyc_GIVN_2802_MONOMER, guaA, MetaCyc_GIVN_2801_MONOMER, MetaCyc_GIVN_649_MONOMER, MetaCyc_GIVN_1831_MONOMER, hpt, MetaCyc_GIVN_930_MONOMER, MetaCyc_GIVN_3319_MONOMER, SMB_RS04605, gmk, MetaCyc_GIVN_345_MONOMER, MetaCyc_GIVN_1785_MONOMER, SMB_RS01565, MetaCyc_GIVN_318_MONOMER, ppx, MetaCyc_GIVN_675_MONOMER, yjbM, SMB_RS11625, MetaCyc_GIVN_2345_MONOMER, cysD, SMB_RS00595, MetaCyc_GIVN_119_MONOMER, cysC, MetaCyc_GIVN_113_MONOMER, SMB_RS08535, MetaCyc_GIVN_1722_MONOMER, SMB_RS13690, SMB_RS01975, SMB_RS10095, SMB_RS09520, SMB_RS18470, purE, MetaCyc_GIVN_1459_MONOMER, MetaCyc_GIVN_1327_MONOMER, MetaCyc_GIVN_1718_MONOMER, MetaCyc_GIVN_2371_MONOMER, MetaCyc_GIVN_1819_MONOMER, MetaCyc_GIVN_1561_MONOMER, MetaCyc_GIVN_657_MONOMER, MetaCyc_GIVN_1088_MONOMER, MetaCyc_GIVN_1290_MONOMER, MetaCyc_GIVN_2926_MONOMER, MetaCyc_GIVN_3102_MONOMER, MetaCyc_GIVN_3422_MONOMER, MetaCyc_GIVN_3562_MONOMER, MetaCyc_GIVN_2788_MONOMER, MetaCyc_GIVN_2406_MONOMER, MetaCyc_GIVN_2036_MONOMER

Subsystem: Purine metabolism